One subsystem of blankName (saracardoso/Metabolic_Models), a genome-scale metabolic model of Homo sapiens: 104 reactions and 138 genes.

- ADP + H2O → AMP + H+ + Pi in the cytosol. MAR03998 (EC 3.6.1.5, 3.6.1.6), encoded by ENTPD2 or ENTPD1 or ENTPD3 or CANT1 or ENTPD5 or ENTPD8 or ENTPD4 or ENTPD6. PMID 11278936. Closed in the default model.
- ATP → cAMP + PPi in the cytosol. MAR04000 (EC 4.6.1.1, 4.6.1.2), encoded by (GUCY1B1 and GUCY1A1) or GUCY2C or ADCY2 or GUCY2F or ADCY7 or ADCY4 or GUCY2D or ADCY3 or ADCY10 or GUCY1A2 or ADCY8 or NPR2 or ADCY9 or ADCY1 or NPR1 or ADCY5 or ADCY6. PMID 10966920, 15659711.
- cAMP + H2O → AMP + H+ in the cytosol. MAR04014 (EC 3.1.4.17), encoded by PDE4A or PDE8A or PDE6C or PDE4C or PDE10A or PDE8B or PDE4D or PDE1A or PDE1B or PDE11A or PDE6A or PDE6B or IL18BP or PDE5A or PDE6H or PDE3B or PDE1C or PDE6D or PDE9A or PDE7B or PDE3A or PDE4B or PDE6G or PDE2A or PDE7A. PMID 10441464, 11368177, 14604994, 17324123, 3007144. Closed in the default model.
- 2 ADP ⇌ AMP + ATP in the cytosol. MAR04002 (EC 2.7.4.3), encoded by AK2 or AK6 or AK1 or AK7 or AK3 or AK5 or AK9 or AK4 or AK8 or TAF9. PMID 16798851, 1969292, 211388, 6182143, 6244157.
- 2 ADP → AMP + ATP in the mitochondria. MAR04004 (EC 2.7.4.3), encoded by AK2 or AK6 or AK1 or AK7 or AK3 or AK5 or AK9 or AK4 or AK8 or TAF9. PMID 16798851, 1969292, 211388, 6182143, 6244157. Closed in the default model.
- AMP + H2O → adenosine + Pi in the cytosol. MAR04010 (EC 3.1.3.5), encoded by ACP3 or NT5C2 or NT5C1A or NT5C3A or NT5C or NT5E or NT5C3B or RBAK or NT5C1B or NT5M or NT5C1B-RDH14. PMID 1550832. Closed in the default model.
- adenosine + ATP → ADP + AMP + H+ in the cytosol. MAR04012 (EC 2.7.1.20, 2.7.1.74), encoded by ADK or DCK. PMID 132087, 3030413, 6315069.
- adenosine + H2O → inosine + NH3 in the cytosol. MAR04481 (EC 3.5.4.4), encoded by ADA2 or ADA. PMID 15016824.
- inosine + Pi ⇌ hypoxanthine + ribose-1-phosphate in the cytosol. MAR04574 (EC 2.4.2.1), encoded by PNP. PMID 2301, 37803.
- IMP + PPi ⇌ hypoxanthine + PRPP in the cytosol. MAR04418 (EC 2.4.2.8), encoded by HPRT1. PMID 16861950.
- H2O + hypoxanthine + NAD+ → H+ + NADH + xanthine in the cytosol. MAR04519 (EC 1.17.1.4), encoded by XDH. PMID 2713424, 8248161. Closed in the default model.
- H2O + NAD+ + xanthine → H+ + NADH + urate in the cytosol. MAR04646 (EC 1.17.1.4), encoded by XDH. PMID 11246119, 12632927. Closed in the default model.
- H2O2 + urate → alloxan + 2 H+ + urea in the cytosol. MAR06602 (EC 1.11.1.7), encoded by PRDX6 or EPX or PXDN or PXDNL or LPO. PMID 10600166. Closed in the default model.
- H2O + O2 + urate ⇌ 5-hydroxyisourate + H2O2 in the cytosol. MAR06611 (EC 1.7.3.3), no gene assigned.
- 5-hydroxyisourate + H2O → allantoin + CO2 in the cytosol. MAR06610, no gene assigned. PMID 8248161, 11342423.
- urate → H+ + urate radical in the cytosol. RE2591C (EC 2.5.1.18), no gene assigned. PMID 8325534. Closed in the default model.
- H2O + urate radical → hydroxide + urate in the cytosol. MAR06605, no gene assigned. PMID 8325534. Closed in the default model.
- ascorbate + urate radical → monodehydroascorbate + urate in the cytosol. MAR06606, no gene assigned. PMID 8325534. Closed in the default model.
- H2O + urate radical → hydroxyl radical + urate in the cytosol. MAR06607, no gene assigned. Closed in the default model.
- H2O + O2 + xanthine → H2O2 + urate in the cytosol. MAR04649 (EC 1.17.3.2), encoded by XDH. PMID 16087479, 1643670, 16756494, 18600557, 8343533.
- Pi + xanthosine ⇌ ribose-1-phosphate + xanthine in the cytosol. MAR04663 (EC 2.4.2.1), encoded by PNP. PMID 2301, 37803.
- guanosine + Pi ⇌ guanine + ribose-1-phosphate in the cytosol. MAR04651 (EC 2.4.2.15, 2.4.2.1), encoded by PNP. PMID 2301, 37803.
- GMP + PPi ⇌ guanine + PRPP in the cytosol. MAR04452 (EC 2.4.2.8), encoded by HPRT1. PMID 15178494, 17081813, 7402756.
- guanine + H2O → NH3 + xanthine in the cytosol. MAR04518 (EC 3.5.4.3), encoded by GDA. PMID 10348987, 14342518, 16742482, 4821397, 4822729, 950009. Closed in the default model.
- PRPP + xanthine → PPi + xanthosine-5-phosphate in the cytosol. MAR04664 (EC 2.4.2.22), encoded by HPRT1.
- ATP + glutamine + H2O + xanthosine-5-phosphate → AMP + glutamate + GMP + 2 H+ + PPi in the cytosol. MAR04046 (EC 6.3.5.2), encoded by GMPS. PMID 3436958, 6260205, 8089153.
- ADP + GDP ⇌ ATP + GMP in the cytosol. MAR04020 (EC 2.7.4.8), encoded by GUK1. PMID 8663313.
- GMP + H+ + NADPH → IMP + NADP+ + NH3 in the cytosol. MAR04419 (EC 1.7.1.7), encoded by GMPR2 or GMPR. PMID 12009299, 12669231. Closed in the default model.
- FAICAR ⇌ H2O + IMP in the cytosol. MAR04038 (EC 3.5.4.10), encoded by ATIC. PMID 8567683, 9332377.
- H2O + IMP + NAD+ → H+ + NADH + xanthosine-5-phosphate in the cytosol. MAR04040 (EC 1.1.1.205), encoded by IMPDH1 or IMPDH2. PMID 4371273.
- ATP + NH3 + xanthosine-5-phosphate → AMP + GMP + H+ + PPi in the cytosol. MAR04453 (EC 6.3.4.1), encoded by GMPS. PMID 6260205, 6698284, 7559506, 7706277, 8089153.
- GMP + H2O → guanosine + Pi in the cytosol. MAR04449 (EC 3.1.3.5), encoded by ACP3 or NT5C2 or NT5C1A or NT5C3A or NT5C or NT5E or NT5C3B or RBAK or NT5C1B or NT5M or NT5C1B-RDH14. PMID 10899995. Closed in the default model.
- H2O + xanthosine-5-phosphate → Pi + xanthosine in the cytosol. MAR04705 (EC 3.1.3.5), encoded by ACP3 or NT5C2 or NT5C1A or NT5C3A or NT5C or NT5E or NT5C3B or RBAK or NT5C1B or NT5M or NT5C1B-RDH14. PMID 11690631, 17405878, 6284244, 7999131.
- aspartate + GTP + IMP → adenylosuccinate + GDP + 2 H+ + Pi in the cytosol. MAR04042 (EC 6.3.4.4), encoded by ADSS2 or ADSS1. PMID 1592113.
- AMP + fumarate ⇌ adenylosuccinate in the cytosol. MAR04412 (EC 4.3.2.2), encoded by TNRC6B or ADSL. PMID 1872474.
- H2O + IMP → inosine + Pi in the cytosol. MAR04417 (EC 3.1.3.5), encoded by ACP3 or NT5C2 or NT5C1A or NT5C3A or NT5C or NT5E or NT5C3B or RBAK or NT5C1B or NT5M or NT5C1B-RDH14. PMID 11690631, 7999131. Closed in the default model.
- ATP + inosine → ADP + H+ + IMP in the cytosol. Insosine Kinase, no gene assigned. Closed in the default model.
- 2-deoxy-D-ribose-1-phosphate + guanine ⇌ deoxyguanosine + Pi in the cytosol. MAR04603 (EC 2.4.2.1, 2.4.2.4), encoded by TYMP or PNP. PMID 2301, 37803.
- ATP + deoxyguanosine → ADP + dGMP + H+ in the cytosol. MAR04600 (EC 2.7.1.113), encoded by DGUOK. PMID 15748706.
- dGMP + H2O → deoxyguanosine + Pi in the cytosol. MAR04602 (EC 3.1.3.5), encoded by ACP3 or NT5C2 or NT5C1A or NT5C3A or NT5C or NT5E or NT5C3B or RBAK or NT5C1B or NT5M or NT5C1B-RDH14. PMID 11690631, 17405878, 6284244, 7999131. Closed in the default model.
- ADP + dGDP ⇌ ATP + dGMP in the cytosol. MAR05353 (EC 2.7.4.8), encoded by GUK1. PMID 164875, 211390, 3024975, 4307347, 5552394.
- AMP + PPi ⇌ adenine + PRPP in the cytosol. MAR04085 (EC 2.4.2.7), encoded by APRT. PMID 6778226, 692402.
- 2-deoxy-D-ribose-1-phosphate + adenine ⇌ deoxyadenosine + Pi in the cytosol. MAR04695 (EC 2.4.2.1, 2.4.2.4), encoded by TYMP or PNP. PMID 2301, 37803.
- deoxyadenosine + H2O → deoxyinosine + NH3 in the cytosol. MAR04694 (EC 3.5.4.4), encoded by ADA2 or ADA. PMID 12381379, 4625871, 9388.
- 2-deoxy-D-ribose-1-phosphate + hypoxanthine ⇌ deoxyinosine + Pi in the cytosol. MAR04709 (EC 2.4.2.1, 2.4.2.4), encoded by TYMP or PNP. PMID 2301, 37803.
- adenine + H2O → hypoxanthine + NH3 in the cytosol. MAR09797, no gene assigned. Closed in the default model.
- H2O + hypoxanthine + O2 → H2O2 + xanthine in the cytosol. MAR04520 (EC 1.17.3.2), encoded by XDH. PMID 11993848, 1643670, 3010873, 8343533. Closed in the default model.
- glutamine + H2O + PRPP → 5-phosphoribosylamine + glutamate + PPi in the cytosol. MAR04406 (EC 2.4.2.14), encoded by PPAT. PMID 447621, 8380692.
- 5-phosphoribosylamine + ATP + glycine → ADP + GAR + H+ + Pi in the cytosol. MAR04799 (EC 6.3.4.13), encoded by GART. PMID 8299947.
- adenosine + GTP → AMP + GDP + H+ in the cytosol. Adenosine Kinase, no gene assigned. PMID 16816105, 17403938. Closed in the default model.
- adenosine + dGTP → AMP + dGDP + H+ in the cytosol. Adenosine Kinase, no gene assigned. PMID 16816105, 17403938. Closed in the default model.
- dGDP + H+ + PEP → dGTP + pyruvate in the cytosol. MAR04573 (EC 2.7.1.40), encoded by PKM or PKLR. PMID 1009117, 7154942. Closed in the default model.
- ADP + dGTP → ATP + dGDP in the cytosol. MAR04570 (EC 2.7.4.6), encoded by NME1-NME2 or NME3 or NME4 or NME5 or NME7 or NME6 or NME1 or NME2. PMID 11768308, 2546816, 2832402. Closed in the default model.
- AMP + H2O → adenosine + Pi in the extracellular. MAR04081 (EC 3.1.3.5), encoded by ACP3 or NT5C2 or NT5C1A or NT5C3A or NT5C or NT5E or NT5C3B or RBAK or NT5C1B or NT5M or NT5C1B-RDH14. PMID 1550832. Closed in the default model.
- adenosine + H2O → inosine + NH3 in the extracellular. MAR04482 (EC 3.5.4.4), encoded by ADA2 or ADA. PMID 15016824.
- AMP + H2O → adenosine + Pi in the mitochondria. MAR04082 (EC 3.1.3.5), encoded by ACP3 or NT5C2 or NT5C1A or NT5C3A or NT5C or NT5E or NT5C3B or RBAK or NT5C1B or NT5M or NT5C1B-RDH14. PMID 1550832. Closed in the default model.
- GTP → cGMP + PPi in the cytosol. MAR04022 (EC 4.6.1.1, 4.6.1.2), encoded by (GUCY1B1 and GUCY1A1) or GUCY2C or ADCY2 or GUCY2F or ADCY7 or ADCY4 or GUCY2D or ADCY3 or ADCY10 or GUCY1A2 or ADCY8 or NPR2 or ADCY9 or ADCY1 or NPR1 or ADCY5 or ADCY6. PMID 11952099.
- cGMP + H2O → GMP + H+ in the cytosol. MAR04048 (EC 3.1.4.17, 3.1.4.35), encoded by PDE4A or PDE8A or PDE6C or PDE4C or PDE10A or PDE8B or PDE4D or PDE1A or PDE1B or PDE11A or PDE6A or PDE6B or IL18BP or PDE5A or PDE6H or PDE3B or PDE1C or PDE6D or PDE9A or PDE7B or PDE3A or PDE4B or PDE6G or PDE2A or PDE7A. PMID 14604994. Closed in the default model.
- AMP + H2O → IMP + NH3 in the cytosol. MAR04080 (EC 3.5.4.17, 3.5.4.6), encoded by AMPD2 or AMPD1 or AMPD3. PMID 12482028, 7034783.
- AMP + PPi ⇌ adenine + PRPP in the extracellular. MAR04086 (EC 2.4.2.7), encoded by APRT. PMID 6778226, 692402.
- GDP + H2O → GMP + H+ + Pi in the extracellular. MAR04134 (EC 3.6.1.5, 3.6.1.6, 3.6.1.42), encoded by ENTPD2 or ENTPD1 or ENTPD3 or CANT1 or ENTPD5 or ENTPD8 or ENTPD4 or ENTPD6. PMID 8529670.
- GMP + H2O → guanosine + Pi in the extracellular. MAR04450 (EC 3.1.3.5), encoded by ACP3 or NT5C2 or NT5C1A or NT5C3A or NT5C or NT5E or NT5C3B or RBAK or NT5C1B or NT5M or NT5C1B-RDH14. PMID 10899995.
- ADP + GDP ⇌ ATP + GMP in the mitochondria. MAR04135 (EC 2.7.4.8), encoded by GUK1. PMID 8663313.
- ADP + GMP + H+ → ATP + guanosine in the mitochondria. MAR04451 (EC 2.7.1.73), no gene assigned.
- GTP + H2O → GMP + H+ + PPi in the cytosol. MAR04168 (EC 3.6.1.19, 3.6.1.8), encoded by ITPA. PMID 11278832, 4310599.
- GDP + H+ + PEP → GTP + pyruvate in the cytosol. MAR04171 (EC 2.7.1.40), encoded by PKM or PKLR. PMID 1009117, 7154942. Closed in the default model.
- H2O + ITP → H+ + IDP + Pi in the extracellular. MAR04290 (EC 3.6.1.5), encoded by ENTPD1 or ENTPD3 or ENTPD8. PMID 15652174, 16752921, 17095758. Closed in the default model.
- glucose + ITP → glucose-6-phosphate + H+ + IDP in the cytosol. MAR04486 (EC 2.7.1.1), encoded by HKDC1 or HK1 or HK2 or HK3. PMID 16906315, 7061426, 7150652, 8717435. Closed in the default model.
- fructose + ITP → fructose-6-phosphate + H+ + IDP in the cytosol. MAR04488 (EC 2.7.1.1), encoded by HKDC1 or HK1 or HK2 or HK3. PMID 16906315, 7061426, 7150652, 8717435. Closed in the default model.
- ITP + mannose → H+ + IDP + mannose-6-phosphate in the cytosol. MAR04492 (EC 2.7.1.1), encoded by HKDC1 or HK1 or HK2 or HK3. PMID 16906315, 7061426, 7150652, 8717435. Closed in the default model.
- glucosamine + ITP → glucosamine-6-phosphate + H+ + IDP in the cytosol. MAR04495 (EC 2.7.1.1), encoded by HKDC1 or HK1 or HK2 or HK3. PMID 16906315, 7061426, 7150652, 8717435.
- ATP + thioredoxin → dATP + H2O + oxidized thioredoxin in the cytosol. MAR04611 (EC 1.17.4.1), encoded by (RRM2B and TXN2 and RRM1 and RRM2) or (RRM2B and TXN and RRM1 and RRM2). PMID 6121703, 8074691.
- dATP + glucose → dADP + glucose-6-phosphate + H+ in the cytosol. MAR04487 (EC 2.7.1.1), encoded by HKDC1 or HK1 or HK2 or HK3. PMID 16906315, 7061426, 7150652, 8717435. Closed in the default model.
- dADP + H+ + PEP → dATP + pyruvate in the cytosol. MAR04421 (EC 2.7.1.40), encoded by PKM or PKLR. PMID 1009117, 7154942. Closed in the default model.
- dATP + fructose → dADP + fructose-6-phosphate + H+ in the cytosol. MAR04489 (EC 2.7.1.1), encoded by HKDC1 or HK1 or HK2 or HK3. PMID 16906315, 7061426, 7150652, 8717435. Closed in the default model.
- ADP + dADP → ATP + dAMP in the cytosol. MAR04480 (EC 2.7.4.11, 2.7.4.3), encoded by AK2 or ACADVL or AK6 or ACOX3 or AK1 or ACADM or AK7 or AK3 or ACAD8 or AK5 or AK9 or AK4 or AK8 or ACAD9. PMID 11768308. Closed in the default model.
- dAMP + H2O → deoxyadenosine + Pi in the cytosol. MAR04632 (EC 3.1.3.5), encoded by ACP3 or NT5C2 or NT5C1A or NT5C3A or NT5C or NT5E or NT5C3B or RBAK or NT5C1B or NT5M or NT5C1B-RDH14. PMID 11690631, 17405878, 6284244, 7999131. Closed in the default model.
- dATP + mannose → dADP + H+ + mannose-6-phosphate in the cytosol. MAR04493 (EC 2.7.1.1), encoded by HKDC1 or HK1 or HK2 or HK3. PMID 16906315, 7061426, 7150652, 8717435. Closed in the default model.
- dATP + glucosamine → dADP + glucosamine-6-phosphate + H+ in the cytosol. MAR04496 (EC 2.7.1.1), encoded by HKDC1 or HK1 or HK2 or HK3. PMID 16906315, 7061426, 7150652, 8717435. Closed in the default model.
- ADP + dATP → ATP + dADP in the cytosol. MAR04044 (EC 2.7.4.6), encoded by NME1-NME2 or NME3 or NME4 or NME5 or NME7 or NME6 or NME1 or NME2. PMID 11768308. Closed in the default model.
- ADP + thioredoxin → dADP + H2O + oxidized thioredoxin in the cytosol. MAR04612 (EC 1.17.4.1), encoded by (RRM2B and TXN2 and RRM1 and RRM2) or (RRM2B and TXN and RRM1 and RRM2). PMID 6121703, 8074691.
- GTP + thioredoxin → dGTP + H2O + oxidized thioredoxin in the cytosol. MAR04614 (EC 1.17.4.1), encoded by (RRM2B and TXN2 and RRM1 and RRM2) or (RRM2B and TXN and RRM1 and RRM2). PMID 6121703, 8074691.
- GDP + thioredoxin → dGDP + H2O + oxidized thioredoxin in the cytosol. MAR04615 (EC 1.17.4.1), encoded by (RRM2B and TXN2 and RRM1 and RRM2) or (RRM2B and TXN and RRM1 and RRM2). PMID 6121703, 8074691.
- CTP + thioredoxin → dCTP + H2O + oxidized thioredoxin in the cytosol. MAR04617 (EC 1.17.4.1), encoded by (RRM2B and TXN2 and RRM1 and RRM2) or (RRM2B and TXN and RRM1 and RRM2). PMID 6121703, 8074691.
- thioredoxin + UTP → dUTP + H2O + oxidized thioredoxin in the cytosol. MAR04618 (EC 1.17.4.1), encoded by (RRM2B and TXN2 and RRM1 and RRM2) or (RRM2B and TXN and RRM1 and RRM2). PMID 6121703, 8074691.
- CDP + thioredoxin → dCDP + H2O + oxidized thioredoxin in the cytosol. MAR04619 (EC 1.17.4.1), encoded by (RRM2B and TXN2 and RRM1 and RRM2) or (RRM2B and TXN and RRM1 and RRM2). PMID 6121703, 8074691.
- thioredoxin + UDP → dUDP + H2O + oxidized thioredoxin in the cytosol. MAR04621 (EC 1.17.4.1), encoded by (RRM2B and TXN2 and RRM1 and RRM2) or (RRM2B and TXN and RRM1 and RRM2). PMID 6121703, 8074691.
- 5-phosphoribosyl-4-carboxy-5-aminoimidazole + H+ ⇌ AIR + CO2 in the cytosol. MAR04804 (EC 4.1.1.21), encoded by PAICS. PMID 4772278.
- ATP + glutamine + H2O + N-formyl-GAR → 5-phosphoribosylformylglycinamidine + ADP + glutamate + H+ + Pi in the cytosol. MAR04808 (EC 6.3.5.3), encoded by PFAS. PMID 6722784.
- 5-phosphoribosylformylglycinamidine + ATP → ADP + AIR + 2 H+ + Pi in the cytosol. MAR04802 (EC 6.3.3.1), encoded by GART. PMID 4084560.
- 5-phosphoribosyl-4-carboxy-5-aminoimidazole + aspartate + ATP → ADP + H+ + Pi + SAICAR in the cytosol. MAR04810 (EC 6.3.2.6), encoded by PAICS. PMID 17224163.
- AICAR + fumarate ⇌ SAICAR in the cytosol. MAR04812 (EC 4.3.2.2), encoded by TNRC6B or ADSL. PMID 1872474.
- 10-formyl-THF + AICAR ⇌ FAICAR + THF in the cytosol. MAR04814 (EC 2.1.2.3), encoded by ATIC. PMID 11381136.
- GTP + uridine → GDP + H+ + UMP in the cytosol. MAR05301 (EC 2.7.1.48), encoded by UCK1 or UCK2 or UCKL1.
- H2O2 + urate → alloxan + 2 H+ + urea in the extracellular. MAR06603 (EC 1.11.1.7), encoded by PRDX6 or EPX or PXDN or PXDNL or LPO. PMID 10600166. Closed in the default model.
- ADP-ribose + H2O → AMP + 2 H+ + ribose-5-phosphate in the cytosol. MAR07144 (EC 3.6.1.13, 3.6.1.53), encoded by TRPM2 or NUDT5 or ADPRM or NUDT9.
- H2O + hypoxanthine + O2 → H2O2 + xanthine in the peroxisome. MAR08755 (EC 1.17.3.2), encoded by XDH. Closed in the default model.
- H2O + NAD+ + xanthine → H+ + NADH + urate in the peroxisome. MAR04648 (EC 1.17.1.4), encoded by XDH. PMID 11246119, 12632927. Closed in the default model.
- H2O + O2 + xanthine → H2O2 + urate in the peroxisome. MAR04650 (EC 1.17.3.2), encoded by XDH. PMID 16087479, 1643670, 16756494, 18600557, 8343533. Closed in the default model.
- ADP + GTP → ATP + GDP in the cytosol. MAR04016 (EC 2.7.4.6), encoded by NME1-NME2 or NME3 or NME4 or NME5 or NME7 or NME6 or NME1 or NME2. PMID 11768308. Closed in the default model.
- ADP + GTP → ATP + GDP in the mitochondria. MAR04018 (EC 2.7.4.6), encoded by NME1-NME2 or NME3 or NME4 or NME5 or NME7 or NME6 or NME1 or NME2. PMID 11768308. Closed in the default model.
- ADP + ITP → ATP + IDP in the cytosol. MAR04291 (EC 2.7.4.6), encoded by NME1-NME2 or NME3 or NME4 or NME5 or NME7 or NME6 or NME1 or NME2. PMID 11768308. Closed in the default model.
- ADP + dATP → ATP + dADP in the mitochondria. MAR04420 (EC 2.7.4.6), encoded by NME1-NME2 or NME3 or NME4 or NME5 or NME7 or NME6 or NME1 or NME2. PMID 11768308. Closed in the default model.
- ADP + dGTP → ATP + dGDP in the mitochondria. MAR04572 (EC 2.7.4.6), encoded by NME1-NME2 or NME3 or NME4 or NME5 or NME7 or NME6 or NME1 or NME2. PMID 11768308, 2546816, 2832402.

Subsystem: Purine metabolism